Nucleotide interconversion in Enterococcus faecium E1604
Subsystem of AGORA2 Enterococcus faecium E1604, a genome-scale metabolic model of Enterococcus faecium E1604, version 2.01. It holds 57 reactions and 32 genes.

reaction | equation | compartment | EC | gene rule | PMID
ADK1: Adenylate Kinase | AMP + ATP <=> 2 ADP | cytosol | 2.7.4.3 | 1138902.3.2380_17.peg | -
ADK3: Adentylate Kinase (GTP) | AMP + GTP <=> ADP + GDP | cytosol | 2.7.4.10, 2.7.4.4 | 1138902.3.2380_17.peg | -
ADNCYC: Adenylate Cyclase | ATP => 3,5-cyclic AMP(1-) + Diphosphate | cytosol | 4.6.1.1 | OIG_RS07005 or OIG_RS07005 | -
ADPRDP: ADPribose Diphosphatase | ADPribose + H2O => AMP + 2 H+ + alpha-D-Ribose 5-phosphate | cytosol | 3.6.1.13 | OIG_RS15875 or OIG_RS18155 | -
BPNT: 3, 5-Bisphosphate Nucleotidase | H2O + adenosine 3,5-bismonophosphate(4-) => AMP + phosphate | cytosol | 3.1.3.7, 3.1.3.97 | - | -
CYTDK1: ATPcytidine 5-Phosphotransferase | ATP + Cytidine => ADP + CMP + H+ | cytosol | 2.7.1.213, 2.7.1.48 | OIG_RS17465 | -
CYTDK2: cytidine kinase (GTP) | Cytidine + GTP => CMP + GDP + H+ | cytosol | 2.7.1.213, 2.7.1.48 | OIG_RS17465 | -
CYTK1: Cytidylate Kinase (CMP) | ATP + CMP <=> ADP + CDP | cytosol | 2.7.4.14, 2.7.4.25 | OIG_RS09920 | -
ADK5: adenylate kinase (CTP) | AMP + CTP <=> ADP + CDP | cytosol | - | 1138902.3.2380_17.peg | -
NDPK3: Nucleoside-Diphosphate Kinase (ATP:CDP) | ATP + CDP <=> ADP + CTP | cytosol | 2.7.4.6 | OIG_RS15490 | -
RNTR3: ribonucleoside-triphosphate reductase (CTP) | CTP + Reduced thioredoxin => dCTP + H2O + Oxidized thioredoxin | cytosol | 1.17.4.2 | OIG_RS08440 | -
ADK8: adenylate kinase (dCTP) | AMP + dCTP <=> ADP + dCDP | cytosol | - | 1138902.3.2380_17.peg | -
CYTK2: Cytidylate Kinase (dCMP) | ATP + dCMP <=> ADP + dCDP | cytosol | 2.7.4.13, 2.7.4.14, 2.7.4.25 | OIG_RS09920 | -
NDPK7: Nucleoside-Diphosphate Kinase (ATP:dCDP) | ATP + dCDP <=> ADP + dCTP | cytosol | 2.7.4.6 | OIG_RS15490 | -
RNDR3: Ribonucleoside-Diphosphate Reductase (CDP) | CDP + Reduced thioredoxin => dCDP + H2O + Oxidized thioredoxin | cytosol | 1.17.4.1 | OIG_RS07240 and OIG_RS07245 and OIG_RS15400 | -
DADNK: Deoxyadenosine Kinase | ATP + 2-deoxyadenosine => ADP + dAMP(2-) + H+ | cytosol | 2.7.1.145, 2.7.1.74, 2.7.1.76 | (OIG_RS16230 or OIG_RS15530 or OIG_RS17230) and (OIG_RS17230 or OIG_RS15530 or OIG_RS16230) | -
r0345: ATP:AMP Phosphotransferase Ec:2.7.4.11 | ATP + dAMP(2-) <=> ADP + dADP | cytosol | 2.7.4.11 | OIG_RS17915 | -
ADK7: adenylate kinase (dATP) | AMP + dATP <=> ADP + dADP | cytosol | - | 1138902.3.2380_17.peg | -
GK2: guanylate kinase (GMPdATP) | dATP + GMP <=> dADP + GDP | cytosol | 2.7.4.8 | OIG_RS11595 or OIG_RS18990 | -
NDPK8: Nucleoside-Diphosphate Kinase (ATP:dADP) | ATP + dADP <=> ADP + dATP | cytosol | 2.7.4.6 | OIG_RS15490 | -
DURIK1: Deoxyuridine Kinase (ATP:Deoxyuridine) | ATP + Deoxyuridine => ADP + dUMP + H+ | cytosol | 2.7.1.145, 2.7.1.21 | OIG_RS07620 | -
TMDS: Thymidylate Synthase | dUMP + 5,10-Methylenetetrahydrofolate => 7,8-Dihydrofolate + dTMP | cytosol | 2.1.1.45 | 1138902.3.712_20.peg | -
DTMPK: DTMP Kinase | ATP + dTMP => ADP + dTDP | cytosol | 2.7.4.12, 2.7.4.13, 2.7.4.9 | OIG_RS08400 | -
ADK10: adenylate kinase (dTTP) | AMP + dTTP <=> ADP + dTDP | cytosol | - | 1138902.3.2380_17.peg | -
NDPK4: Nucleoside-Diphosphate Kinase (ATP:dTDP) | ATP + dTDP <=> ADP + dTTP | cytosol | 2.7.4.6 | OIG_RS15490 | -
DURIPP: Deoxyuridine Phosphorylase | Deoxyuridine + phosphate <=> 2-Deoxy-D-ribose 1-phosphate + uracil | cytosol | 2.4.2.1, 2.4.2.2, 2.4.2.3, 2.4.2.4 | (OIG_RS18080 or OIG_RS18075) or OIG_RS18120 | -
NDPK1: Nucleoside-Diphosphate Kinase (ATP:GDP) | ATP + GDP <=> ADP + GTP | cytosol | 2.7.4.6 | OIG_RS15490 | -
NDPK2: Nucleoside-Diphosphate Kinase (ATP:UDP) | ATP + UDP <=> ADP + UTP | cytosol | 2.7.4.6 | 1138902.3.1864_16.peg | -
CTPS1: CTP Synthase (NH3) | ATP + Ammonium + UTP => ADP + CTP + 2 H+ + phosphate | cytosol | 6.3.4.2 | OIG_RS08250 | -
CYTDK4: UTPcytidine 5-phosphotransferase | Cytidine + UTP => CMP + H+ + UDP | cytosol | 2.7.1.48 | OIG_RS17465 | -
RNTR4: ribonucleoside-triphosphate reductase (UTP) | Reduced thioredoxin + UTP => dUTP + H2O + Oxidized thioredoxin | cytosol | 1.17.4.2 | OIG_RS08440 | -
ADK11: adenylate kinase (dUTP) | AMP + dUTP <=> ADP + dUDP | cytosol | - | 1138902.3.2380_17.peg | -
NDPK6: Nucleoside-Diphosphate Kinase (ATP:dUDP) | ATP + dUDP <=> ADP + dUTP | cytosol | 2.7.4.6 | OIG_RS15490 | -
UTPATPT: Uridine triphosphate:AMP phosphotransferase | AMP + UTP <=> ADP + UDP | cytosol | 2.7.4.10 | 1138902.3.2380_17.peg | -
PUNP1: Purine-Nucleoside Phosphorylase (Adenosine) | Adenosine + phosphate <=> Adenine + alpha-D-Ribose 1-phosphate | cytosol | 2.4.2.1 | OIG_RS18075 or OIG_RS18080 | -
ADD: adenine deaminase | Adenine + H2O + H+ => Hypoxanthine + Ammonium | cytosol | 3.5.4.2 | OIG_RS06820 | -
PUNP7: Purine-Nucleoside Phosphorylase (Xanthosine) | phosphate + xanthosine <=> alpha-D-Ribose 1-phosphate + Xanthine | cytosol | 2.4.2.-, 2.4.2.1 | OIG_RS18075 or OIG_RS18080 | -
RNDR1: Ribonucleoside-Diphosphate Reductase (ADP) | ADP + Reduced thioredoxin => dADP + H2O + Oxidized thioredoxin | cytosol | 1.17.4.1 | OIG_RS15400 and OIG_RS07245 and OIG_RS07240 | -
RNDR2: Ribonucleoside-Diphosphate Reductase (GDP) | GDP + Reduced thioredoxin => dGDP + H2O + Oxidized thioredoxin | cytosol | 1.17.4.1 | OIG_RS07240 and OIG_RS07245 and OIG_RS15400 | -
ADK9: adenylate kinase (dGTP) | AMP + dGTP <=> ADP + dGDP | cytosol | - | 1138902.3.2380_17.peg | -
DGK1: Deoxyguanylate Kinase (dGMP:ATP) | ATP + dGMP <=> ADP + dGDP | cytosol | 2.7.4.12, 2.7.4.13, 2.7.4.8 | OIG_RS18990 or OIG_RS11595 | -
NDPK5: Nucleoside-Diphosphate Kinase (ATP:dGDP) | ATP + dGDP <=> ADP + dGTP | cytosol | 2.7.4.6 | OIG_RS15490 | -
NTPTP1: Nucleoside triphosphate tripolyhydrolase | dGTP + H2O => Deoxyguanosine + triphosphate(5-) | cytosol | 3.1.5.1 | OIG_RS14900 | -
r0456: ATP:Deoxyguanosine 5-Phosphotransferase | ATP + Deoxyguanosine => ADP + dGMP + H+ | cytosol | 2.7.1.113 | (OIG_RS15530 or OIG_RS16230 or OIG_RS17230) and (OIG_RS17230 or OIG_RS16230 or OIG_RS15530) | -
ADK2: adenylate kinase (Inorganic triphosphate) | AMP + triphosphate(5-) <=> ADP + Diphosphate | cytosol | 2.7.4.3 | OIG_RS17915 | -
RNDR4: Ribonucleoside-Diphosphate Reductase (UDP) | Reduced thioredoxin + UDP => dUDP + H2O + Oxidized thioredoxin | cytosol | 1.17.4.1 | OIG_RS07240 and OIG_RS15400 and OIG_RS07245 | -
RNTR1: ribonucleoside-triphosphate reductase (ATP) | ATP + Reduced thioredoxin => dATP + H2O + Oxidized thioredoxin | cytosol | 1.17.4.2 | OIG_RS08440 | -
RNTR2: ribonucleoside-triphosphate reductase (GTP) | GTP + Reduced thioredoxin => dGTP + H2O + Oxidized thioredoxin | cytosol | 1.17.4.2 | OIG_RS08440 | -
TMDK1: Thymidine Kinase (ATP:Thymidine) | ATP + Thymidine => ADP + dTMP + H+ | cytosol | 2.7.1.145, 2.7.1.21 | OIG_RS07620 | -
URIDK1: uridylate kinase (UMP) | ATP + UMP => ADP + UDP | cytosol | 2.7.4.22 | 1138902.3.1301_15.peg | -
ADSS: Adenylosuccinate Synthase | L-aspartate + GTP + IMP => N6-(1,2-Dicarboxyethyl)-AMP + GDP + 2 H+ + phosphate | cytosol | 6.3.4.4 | 1138902.3.2452.peg | -
CYTDK3: ITPcytidine 5-phosphotransferase | Cytidine + ITP(3-) => CMP + H+ + IDP(3-) | cytosol | 2.7.4.14 | OIG_RS09920 | -
NDPK9: Nucleoside-Diphosphate Kinase (ATP:IDP) | ATP + IDP(3-) <=> ADP + ITP(3-) | cytosol | 2.7.4.6 | OIG_RS15490 | -
GK1: Guanylate Kinase (GMP:ATP) | ATP + GMP <=> ADP + GDP | cytosol | 2.7.4.8 | OIG_RS18990 or OIG_RS11595 | -
GMPR: GMP Reductase | GMP + 2 H+ + NADPH => IMP + NADP+ + Ammonium | cytosol | 1.7.1.7 | 1138902.3.847.peg | -
IMPD: IMP Dehydrogenase | H2O + IMP + NAD+ => H+ + NADH + Xanthosine 5-phosphate | cytosol | 1.1.1.205 | 1138902.3.2428_19.peg | -
GMPS2: GMP Synthase | ATP + L-glutamine + H2O + Xanthosine 5-phosphate => AMP + L-glutamate + GMP + 2 H+ + Diphosphate | cytosol | 6.3.5.2 | 1138902.3.2480_17.peg | -